Path2Models BMID000000142540: Steroid biosynthesis
Organism: Mycobacterium tuberculosis str. Beijing/NITR203
2 reactions and 1 gene.
The model assigns no subsystems; reactions are grouped by the KEGG pathway of their KEGG reaction, so a group may be only a fragment of its pathway. Arrows are two-way because the pipeline did not curate directions.

1. sterol,NADPH:oxygen oxidoreductase (14-methyl cleaving) (MNXR33163_i), EC 1.14.13.70
   4 H2O + formate + 3 NADP(+) + 4‚âàí¬±-methyl-5‚âàí¬±-ergosta-8,14,24(28)-trien-3‚âàí‚â§-ol <=> 2 H(+) + obtusifoliol + 3 dioxygen + 3 NADPH  (intracellular)
   Genes: J112_04110

2. Lanosterol,NADPH:oxygen oxidoreductase (14-methyl cleaving) (MNXR3255_i), EC 1.14.13.70
   2 H(+) + 3 dioxygen + lanosterol + 3 NADPH <=> 4,4-dimethyl-5alpha-cholesta-8,14,24-trien-3beta-ol + 4 H2O + formate + 3 NADP(+)  (intracellular)
   Genes: J112_04110